# Toluene degradation - Citrobacter sp. TBCP-5362
KEGG pathway ciq00623
Organism: Citrobacter sp. TBCP-5362 (Prokaryotes > Bacteria > Enterobacteria > Citrobacter)
Derived from the reference map by orthology, which does not show that the pathway is active here.
Only part of this genome's gene assignments is listed here.
Class: Metabolism > Xenobiotics biodegradation and metabolism

Reactions:
- 3-Chloro-2-methyldienelactone => 3-Chloro-2-methylmaleylacetate. 3-Chloro-2-methyldienelactone + H2O <=> 3-Chloro-2-methylmaleylacetate (R09220, EC 3.1.1.45). Catalysed by carboxymethylenebutenolidase: FD428_03450, FD428_21140.
- 2-Chloro-5-methyl-cis-dienelactone => 2-Chloro-5-methylmaleylacetate. 2-Chloro-5-methyl-cis-dienelactone + H2O <=> 2-Chloro-5-methylmaleylacetate (R09222, EC 3.1.1.45). Catalysed by carboxymethylenebutenolidase: FD428_03450, FD428_21140.
